Transport, Outer Membrane in an organism or community that the file does not name
Subsystem of SRR9205966.asm1 (Gibbons-Lab/2021_microbiome_course_data), a genome-scale metabolic model of an organism or community that the file does not name. It holds 22 reactions and 7 genes.
The model file names no subsystems; reactions are grouped by the subsystem or pathway that their identifiers have in BiGG, VMH, KEGG or MetaCyc, so a group may be only a fragment of its pathway.

- 1,4-alpha-D-glucan [extracellular space] → 1,4-alpha-D-glucan [periplasm]. 1,4-alpha-D-glucan transport via diffusion (extracellular to periplasm) irreversible (EC 2.4.1.161), no gene assigned.
- Ampicillin [extracellular space] ⇌ Ampicillin [periplasm]. Ampicilin transport  extracellular, no gene assigned.
- L-Carnosine [extracellular space] ⇌ L-Carnosine [periplasm]. L Carnosine transport via diffusion  extracellular to periplasm, no gene assigned.
- Chloramphenicol [periplasm] + H+ [periplasm] → Chloramphenicol [extracellular space] + H+ [cytosol]. Chloramphenicol transport via TolC system, encoded by k141_31_29 or (k141_47_47 and k141_57_71) or (k141_47_45 and k141_57_71 and k141_75_17).
- Deoxyadenosine [extracellular space] ⇌ Deoxyadenosine [periplasm]. Deoxyadenosine transport via diffusion (extracellular to periplasm), no gene assigned.
- Deoxycytidine [extracellular space] ⇌ Deoxycytidine [periplasm]. Deoxycytidine transport via diffusion (extracellular to periplasm), no gene assigned.
- Doxorubicin [periplasm] + H+ [periplasm] → Doxorubicin [extracellular space] + H+ [cytosol]. Doxorubicin transport via TolC system, encoded by k141_47_47 and k141_57_71.
- Deoxyuridine [extracellular space] ⇌ Deoxyuridine [periplasm]. Deoxyuridine transport via diffusion (extracellular to periplasm), no gene assigned.
- Fe(III)dicitrate [extracellular space] + H+ [periplasm] → Fe(III)dicitrate [periplasm] + H+ [cytosol]. Ferric-dicitrate transport via ton system (extracellular), encoded by k141_43_60.
- Fe-enterobactin [extracellular space] + H+ [periplasm] → Fe-enterobactin [periplasm] + H+ [cytosol]. Fe-enterobactin transport via ton system (extracellular), encoded by k141_43_60.
- Fusidic acid [periplasm] + H+ [periplasm] → Fusidic acid [extracellular space] + H+ [cytosol]. Fusidic acid transport via TolC system, encoded by k141_47_47 and k141_57_71.
- Inosine [extracellular space] ⇌ Inosine [periplasm]. Inosine transport via diffusion (extracellular to periplasm), no gene assigned.
- M-Xylene [extracellular space] ⇌ M-Xylene [periplasm]. M xylene  outer membrane porin transport, no gene assigned.
- Pentanesulfonate [extracellular space] ⇌ Pentanesulfonate [periplasm]. Pentasulfonate transport via diffusion  extracellular to periplasm, no gene assigned.
- H+ [periplasm] + Protoheme [extracellular space] → H+ [cytosol] + Protoheme [periplasm]. Heme ton dependend transport system  extracellular to periplasm, encoded by k141_50_32.
- P-methyltoluene [extracellular space] ⇌ P-methyltoluene [periplasm]. P xylene  outer membrane porin transport, no gene assigned.
- H+ [periplasm] + Salmochelin-S4-Fe-III [extracellular space] → H+ [cytosol] + Salmochelin-S4-Fe-III [periplasm]. Salmochelin S4 Fe III transport via ton system extracellular, encoded by k141_50_32.
- 2 4 6 Trinitrotoluene [extracellular space] → 2 4 6 Trinitrotoluene [periplasm]. Trinitrotoluene transport via diffusion  extracellular to periplasm  irreversible, no gene assigned.
- Toluene [extracellular space] ⇌ Toluene [periplasm]. Toluene  outer membrane porin transport, no gene assigned.
- H+ [periplasm] + Tetracycline [periplasm] → H+ [cytosol] + Tetracycline [extracellular space]. Tetracycline transport via TolC system, encoded by k141_31_29 or (k141_47_47 and k141_57_71) or (k141_47_45 and k141_57_71 and k141_75_17).
- Novobiocin [extracellular space] ⇌ Novobiocin [periplasm]. Novobiocin transport via diffusion (extracellular to periplasm), spontaneous (no gene).
- H+ [periplasm] + Novobiocin [periplasm] → H+ [cytosol] + Novobiocin [extracellular space]. Novobiocin transport via TolC system, encoded by k141_47_47 and k141_57_71.